Atrazine degradation in Herbaspirillum seropedicae (strain SmR1)
Subsystem of Path2Models BMID000000142011, a genome-scale metabolic model of Herbaspirillum seropedicae (strain SmR1). It holds 6 reactions and 17 genes.
The model assigns no subsystems; reactions are grouped by the KEGG pathway of their KEGG reaction, so a group may be only a fragment of its pathway. Arrows are two-way because the pipeline did not curate directions.

1. Urea amidohydrolase, EC 3.5.1.5
   2 H(+) + urea + H2O <=> CO(2) + 2 NH4(+)  (intracellular)
   Genes: Hsero_4719 or Hsero_4720 or Hsero_4721 or MetaCyc_GCTT_4719_MONOMER or MetaCyc_GCTT_4720_MONOMER or MetaCyc_GCTT_4721_MONOMER or MetaCyc_GCTT_4722_MONOMER or MetaCyc_GCTT_4723_MONOMER
   KEGG R00131

2. urea-1-carboxylate amidohydrolase, EC 3.5.1.54
   3 H(+) + urea-1-carboxylate + H2O <=> 2 CO(2) + 2 NH4(+)  (intracellular)
   Genes: Hsero_1413 or Hsero_4470 or MetaCyc_GCTT_1761_MONOMER or MetaCyc_GCTT_1762_MONOMER or MetaCyc_GCTT_4114_MONOMER or MetaCyc_GCTT_4115_MONOMER
   KEGG R00005

3. 4-(ethylamino)-2-hydroxy-6-(isopropylamino)-1,3,5-triazine ethylaminohydrolase, EC 3.5.99.3
   H2O + 4-amino-6-chloro-1,3,5-triazin-2-ol <=> 2 H(+) + ammelide + Cl(-)  (intracellular)
   Genes: Hsero_0463 or Hsero_3260
   KEGG R06966

4. Atrazine chlorohydrolase, EC 3.8.1.8
   H2O + atrazine <=> H(+) + 4-ethylamino-6-isopropylamino-1,3,5-triazin-2-ol + Cl(-)  (intracellular)
   Genes: MetaCyc_GCTT_3260_MONOMER
   KEGG R05558

5. 4-(Ethylamino)-2-hydroxy-6-(isopropylamino)-1,3,5-triazine ethylaminohydrolase, EC 3.5.99.3
   H(+) + 4-ethylamino-6-isopropylamino-1,3,5-triazin-2-ol + H2O <=> N-isopropylammelide + ethylamine  (intracellular)
   Genes: Hsero_0463 or Hsero_3260 or MetaCyc_GCTT_3260_MONOMER
   KEGG R05559

6. N-Isopropylammelide isopropylaminohydrolase, EC 3.5.99.4
   H(+) + N-isopropylammelide + H2O <=> cyanuric acid + isopropylaminium  (intracellular)
   KEGG R05560

Genes: Hsero_4719, Hsero_4720, Hsero_4721, MetaCyc_GCTT_4719_MONOMER, MetaCyc_GCTT_4720_MONOMER, MetaCyc_GCTT_4721_MONOMER, MetaCyc_GCTT_4722_MONOMER, MetaCyc_GCTT_4723_MONOMER, Hsero_1413, Hsero_4470, MetaCyc_GCTT_1761_MONOMER, MetaCyc_GCTT_1762_MONOMER, MetaCyc_GCTT_4114_MONOMER, MetaCyc_GCTT_4115_MONOMER, Hsero_0463, Hsero_3260, MetaCyc_GCTT_3260_MONOMER